AGORA2 Escherichia coli 99 0678: Galactose metabolism
Organism: Escherichia coli 99 0678
15 reactions and 21 genes.

1. 2-dehydro-3-deoxy-6-phosphogalactonate aldolase (DDPGALA), EC 4.1.2.21
   2-Dehydro-3-deoxy-D-galactonate 6-phosphate <-> Glyceraldehyde 3-phosphate + Pyruvate  (cytosol)
   Genes: BD10_RS05530
   MetaNetX MNXR55208

2. Tagatose-bisphosphate aldolase (TGBPA), EC 4.1.2.40
   D-Tagatose 1,6-biphosphate <-> Dihydroxyacetone phosphate + Glyceraldehyde 3-phosphate  (cytosol)
   Genes: BD10_RS05150
   MetaNetX MNXR51075

3. galactose-6-phosphate isomerase (GAL6PI), EC 5.3.1.26
   6-Phospho-D-galactose <-> D-Tagatose 6-phosphate  (cytosol)
   Genes: BD10_RS22000 or WP_000151715.1
   MetaNetX MNXR55526

4. Galactitol-1-phosphate dehydrogenase (GLTPD), EC 1.1.1.251
   Galactitol 1-phosphate + NAD+ <-> H+ + NADH + D-Tagatose 6-phosphate  (cytosol)
   Genes: (BD10_RS10525 or WP_000844219.1) or (WP_000844219.1 or BD10_RS10525)
   MetaNetX MNXR2713

5. galactitol-1-phosphate:NAD+ oxidoreductase (GTLPOR)
   Galactitol 1-phosphate + NAD+ <-> L-Tagatose 6-phosphate + NADH  (cytosol)
   Genes: BD10_RS10525 or WP_000844219.1

6. 3-Ketolactose galactohydrolase (KLGH)
   3-Ketolactose + H2O <-> 3-Keto-beta-D-galactose + beta D-glucose  (cytosol)
   Genes: WP_000177947.1 or BD10_RS20470

7. b-galactosidase (LACZ), EC 3.2.1.23
   H2O + Lactose -> D-Galactose + D-glucose  (cytosol)
   Genes: (BD10_RS20470 or WP_000177947.1) or (WP_000177947.1 or BD10_RS20470)
   MetaNetX MNXR93705

8. D-Galactose:NAD+ 1-oxidoreductase (DGALOR)
   D-Galactose + H+ + NADH <-> galactitol + NAD+  (cytosol)
   Genes: WP_001186359.1

9. D-Galactose:NADP+ 1-Oxidoreductase (GALOR), EC 1.1.1.21
   D-Galactose + H+ + NADPH <-> galactitol + NADP+  (cytosol)
   Genes: WP_001186359.1
   Rhea 37970; KEGG R01095; MetaNetX MNXR100003

10. Galactokinase (GALK), EC 2.7.1.6
   ATP + D-Galactose -> ADP + D-galactopyranose 1-phosphate + H+  (cytosol)
   Genes: WP_000053415.1 or BD10_RS18535
   MetaNetX MNXR32659

11. Galactose-1-Phosphate Uridylyltransferase (GALT), EC 2.7.7.10, 2.7.7.64
   D-galactopyranose 1-phosphate + H+ + UTP <-> Diphosphate + UDP-D-galactose(2-)  (cytosol)
   Genes: BD10_RS18530 or WP_000191541.1
   Rhea 14212; KEGG R00502; MetaNetX MNXR100014

12. UDPglucose 4-Epimerase (UDPG4E), EC 5.1.3.2
   UDPglucose <-> UDP-D-galactose(2-)  (cytosol)
   Genes: BD10_RS10940 or BD10_RS18525 or WP_001265448.1
   KEGG R00291; MetaNetX MNXR105057

13. UDPglucose-Hexose-1-Phosphate Uridylyltransferase (UGLT), EC 2.7.7.12
   D-galactopyranose 1-phosphate + UDPglucose <-> D-Glucose 1-phosphate + UDP-D-galactose(2-)  (cytosol)
   KEGG R00955; MetaNetX MNXR105090

14. UTP-Glucose-1-Phosphate Uridylyltransferase (GALU), EC 2.7.7.9
   D-Glucose 1-phosphate + H+ + UTP <-> Diphosphate + UDPglucose  (cytosol)
   Genes: WP_000183060.1 or BD10_RS10945 or WP_000718995.1 or BD10_RS15240
   MetaNetX MNXR69105

15. 1,4-Lactone hydroxyacylhydrolase (LHAH)
   1,4-Lactone + H2O <-> 4-Hydroxyacid + H+  (cytosol)
   Genes: WP_000635546.1